Carbon fixation in photosynthetic organisms in an organism or community that the file does not name
Subsystem of Bacteroides_SEED_model (zimmmermann-kogadeeva-group/GEMsembler), a genome-scale metabolic model of an organism or community that the file does not name. It holds 3 reactions and 6 genes.
The model file names no subsystems; reactions are grouped by the subsystem or pathway that their identifiers have in BiGG, VMH, KEGG or MetaCyc, so a group may be only a fragment of its pathway.

reaction | equation | compartment | EC | gene rule | PMID
Sedoheptulose 1,7-bisphosphate D-glyceraldehyde-3-phosphate-lyase | Sedoheptulose 1,7-bisphosphate <=> Glycerone-phosphate + D-Erythrose4-phosphate | cytosol_0 | 4.1.2.-, 4.1.2.13 | WP_005826798.1 or WP_005825795.1 | -
D Fructose 6 phosphate D glyceraldehyde 3 phosphate glycolaldehyde transferase | D-fructose-6-phosphate + Glyceraldehyde3-phosphate <=> D-Xylulose5-phosphate + D-Erythrose4-phosphate | cytosol_0 | 2.2.1.1 | WP_005826595.1 or WP_005834658.1 or WP_005830255.1 | -
Sedoheptulose 1,7-bisphosphate 1-phosphohydrolase | H2O + Sedoheptulose 1,7-bisphosphate => Phosphate + Sedoheptulose7-phosphate | cytosol_0 | 3.1.3.11, 3.1.3.37 | WP_005831809.1 | -

Genes: WP_005826798.1, WP_005825795.1, WP_005831809.1, WP_005826595.1, WP_005834658.1, WP_005830255.1